One subsystem of AGORA 1.03 Clostridium leptum DSM 753, a genome-scale metabolic model of Clostridium leptum DSM 753: 6 reactions and 5 genes.

1. Oxaloacetate Decarboxylase, EC 1.1.1.38, 1.1.1.40, 4.1.1.3
   proton + Oxaloacetate => carbon dioxide + pyruvate  (cytosol)
   Genes: 428125.8.peg.2025 or 428125.8.peg.2921

2. Propanoate:CoA ligase (AMP-forming) irreversible
   ATP + proton + propionate => Propinol adenylate + Diphosphate  (cytosol)
   Genes: 428125.8.peg.403

3. Propinol Adenylate:Coa Ligase (AMP-Forming) Ec:6.2.1.17 Ec:6.2.1.1
   Propinol adenylate + Coenzyme A <=> AMP + proton + Propanoyl-CoA  (cytosol)
   Genes: 428125.8.peg.403

4. ATP:(R)-Glycerate 3-Phosphotransferase Ec:2.7.1.31
   ATP + D-glycerate => 3-Phospho-D-glycerate + ADP + proton  (cytosol)
   Genes: 428125.8.peg.556

5. Isocitrate:NADP+ Oxidoreductase (Decarboxylating) Ec:1.1.1.42
   Isocitrate + Nicotinamide adenine dinucleotide phosphate <=> oxalatosuccinate(3-) + proton + Nicotinamide adenine dinucleotide phosphate - reduced  (cytosol)
   Genes: 428125.8.peg.2286

6. Oxalosuccinate:NADP+ Oxidoreductase (Decarboxylating) Ec:1.1.1.42
   oxalatosuccinate(3-) + proton => 2-Oxoglutarate + carbon dioxide  (cytosol)
   Genes: 428125.8.peg.2286

Genes: 428125.8.peg.2025, 428125.8.peg.2921, 428125.8.peg.2286, 428125.8.peg.403, 428125.8.peg.556

Subsystem: Unassigned